One subsystem of blankName (QuantitativeBiology/ai-hackathon-humangem), a genome-scale metabolic model of Homo sapiens: 572 reactions and 55 genes (part 2 of 3).

reaction | equation | compartment | EC | gene rule | PMID
oxidation of pravastatin to 3-hydroxy pravastatin in hepatocytes | H+ + NADPH + O2 + pravastatin -> H2O + NADP+ + 3'-S-hydroxy-pravastatin | endoplasmic reticulum | 1.14.13.-, 1.14.13.30 | CYP3A4 or CYP4F2 or CYP4F3 | 9929499, 1680649, 9804052, 11192473
3HPVSitr | 3'-S-hydroxy-pravastatin [endoplasmic reticulum] <-> 3'-S-hydroxy-pravastatin [cytosol] | several | - | - | -
efflux of 3-S-hydroxy-pravastatin into bile | ATP [cytosol] + H2O [cytosol] + 3'-S-hydroxy-pravastatin [cytosol] -> ADP [cytosol] + H+ [cytosol] + Pi [cytosol] + 3'-S-hydroxy-pravastatin [extracellular] | several | - | ABCC2 or ABCB11 or ABCG2 | 16714062, 17177112
3-hydroxy pravastatin exit into portal blood | 3'-S-hydroxy-pravastatin [cytosol] <-> 3'-S-hydroxy-pravastatin [extracellular] | several | - | - | 11192473
3HPVSCOAhc | ATP + CoA + 3'-S-hydroxy-pravastatin -> AMP + PPi + 3'-S-hydroxy-pravastatin-CoA | cytosol | - | - | -
3HPVSCOAitm | 3'-S-hydroxy-pravastatin-CoA [mitochondria] <-> 3'-S-hydroxy-pravastatin-CoA [cytosol] | several | - | - | -
3HPVSCOAitx | 3'-S-hydroxy-pravastatin-CoA [cytosol] <-> 3'-S-hydroxy-pravastatin-CoA [peroxisome] | several | - | - | -
beta oxidation of 3-S-hydroxy-pravastatin-CoA to tetranor-CoA in hepatocytes, peroxisomes | 2 CoA + FAD + 2 H2O + 2 NAD+ + O2 + 3'-S-hydroxy-pravastatin-CoA -> 2 acetyl-CoA + 2 FADH2 + 2 H+ + 2 H2O2 + 2 NADH + 3'-S-hydroxy-pravastatin-tetranor-CoA | peroxisome | 1.3.3.6, 4.2.1.17, 1.1.1.35, 2.3.1.16 | ACAA1 or EHHADH or HSD17B4 or ACOX1 | 1680649
oxidation of pravastatin to desacyl pravastatin in hepatocytes | 6 H+ + NADPH + 5 SAH + pravastatin -> 2 H2O + NADP+ + 5 SAM + desacyl dehydro-pravastatin | endoplasmic reticulum | 1.14.13.- | CYP3A4 | 9929499, 1680649, 9804052, 11192474
DSPVSitr | desacyl dehydro-pravastatin [endoplasmic reticulum] <-> desacyl dehydro-pravastatin [cytosol] | several | - | - | -
efflux of desacyl dehydro-pravastatin into bile | ATP [cytosol] + H2O [cytosol] + desacyl dehydro-pravastatin [cytosol] -> ADP [cytosol] + H+ [cytosol] + Pi [cytosol] + desacyl dehydro-pravastatin [extracellular] | several | - | ABCC2 or ABCB11 or ABCG2 | 16714062, 17177112
exit of desacyl dehydro-pravastatin into hepatic vein | desacyl dehydro-pravastatin [cytosol] <-> desacyl dehydro-pravastatin [extracellular] | several | - | - | 1680649, 11192473, 9804052, 16714062, 18563955
glucuronidation of pravastatin in hepatocytes | UDP-glucuronate + pravastatin -> H+ + UDP + pravastatin glucuronide | endoplasmic reticulum | - | - | 1680649, 11950779
PVSGLUCitr | pravastatin glucuronide [endoplasmic reticulum] <-> pravastatin glucuronide [cytosol] | several | - | - | -
efflux of pravastatin glucuronide into bile | ATP [cytosol] + H2O [cytosol] + pravastatin glucuronide [cytosol] -> ADP [cytosol] + H+ [cytosol] + Pi [cytosol] + pravastatin glucuronide [extracellular] | several | - | ABCC2 or ABCB11 or ABCG2 | 16714062, 17177112
exit of pravastatin glucuronide into hepatic vein | pravastatin glucuronide [cytosol] <-> pravastatin glucuronide [extracellular] | several | - | - | 1680649, 11192473, 9804052, 16714062, 18563955
formation of triol metabolite of pravastatin in hepatocytes | 2 H+ + 2 NADPH + 2 O2 + pravastatin -> H2O2 + 2 NADP+ + triol metabolite of pravastatin | endoplasmic reticulum | 1.14.13.- | CYP3A4 | 9929499, 1680649, 9804052, 11192474
oxidation of triol metabolite to 3-keto-5,6,-dihydroxy-pravastatin in hepatocytes | H+ + NADPH + O2 + triol metabolite of pravastatin -> 2 H2O + NADP+ + 3-keto-5,6,-dihydroxy-pravastatin | endoplasmic reticulum | 1.14.13.- | CYP3A4 | 9929499, 1680649, 9804052, 11192474
56DHPVSitr | 3-keto-5,6,-dihydroxy-pravastatin [endoplasmic reticulum] <-> 3-keto-5,6,-dihydroxy-pravastatin [cytosol] | several | - | - | -
efflux of 3-keto-5,6,-dihydroxy-pravastatin into bile | ATP [cytosol] + H2O [cytosol] + 3-keto-5,6,-dihydroxy-pravastatin [cytosol] -> ADP [cytosol] + H+ [cytosol] + Pi [cytosol] + 3-keto-5,6,-dihydroxy-pravastatin [extracellular] | several | - | ABCC2 or ABCB11 or ABCG2 | 16714062, 17177112
exit of 3-keto-5,6,-dihydroxy-pravastatin into hepatic vein | 3-keto-5,6,-dihydroxy-pravastatin [cytosol] <-> 3-keto-5,6,-dihydroxy-pravastatin [extracellular] | several | - | - | 1680649, 11192473, 9804052, 16714062, 18563955
TRIPVSitr | triol metabolite of pravastatin [endoplasmic reticulum] <-> triol metabolite of pravastatin [cytosol] | several | - | - | -
efflux of triol metabolite of pravastatin into bile | ATP [cytosol] + H2O [cytosol] + triol metabolite of pravastatin [cytosol] -> ADP [cytosol] + H+ [cytosol] + Pi [cytosol] + triol metabolite of pravastatin [extracellular] | several | - | ABCC2 or ABCB11 or ABCG2 | 16714062, 17177112
exit of triol metabolite of pravastatin into hepatic vein | triol metabolite of pravastatin [cytosol] <-> triol metabolite of pravastatin [extracellular] | several | - | - | 1680649, 11192473, 9804052, 16714062, 18563955
efflux of pitavastatin by BCRP from the enterocytes into lumen | ATP [cytosol] + H2O [cytosol] + pitavastatin [cytosol] -> ADP [cytosol] + H+ [cytosol] + Pi [cytosol] + pitavastatin [extracellular] | several | - | ABCG2 | -
efflux of pitavastatin from enterocytes into portal blood | pitavastatin [cytosol] <-> pitavastatin [extracellular] | several | - | - | 17721009, 17657716, 17086094
PTVSTitr | pitavastatin [cytosol] <-> pitavastatin [endoplasmic reticulum] | several | - | - | -
glucuronidation of pitavastatin in hepatocytes | 2 UDP-glucuronate + pitavastatin -> 2 UDP + pitavastatin-glucuronide | endoplasmic reticulum | 2.4.1.17 | UGT1A6 or UGT2B7 or UGT1A1 or UGT1A3 or UGT1A4 | 12519692, 15801541, 11950779
spontaneous conversion of glucuronide to lactone form of pitavastatin in hepatocytes | pitavastatin-glucuronide -> 2 glucuronate + pitavastatin-lactone | endoplasmic reticulum | - | - | 12519692, 15801541, 11950779
hydrolysis of latone to free acid form of pitavastatin in hepatocytes | 2 H2O + pitavastatin-lactone -> 2 H+ + pitavastatin | endoplasmic reticulum | 3.1.1.2 | PON3 | 12519692, 15801541, 11950779
oxidation of pitavastatin to pitavastatin-M13 in hepatocytes | H+ + NADPH + 2 O2 + pitavastatin -> H2O2 + NADP+ + pitavastatin-M13 | endoplasmic reticulum | 1.14.13.-, 1.14.14.1 | CYP2C9 or CYP2C8 | 12519692, 10077432
PTVSTM13itr | pitavastatin-M13 [endoplasmic reticulum] <-> pitavastatin-M13 [cytosol] | several | - | - | -
PTVSTM13te | pitavastatin-M13 [cytosol] <-> pitavastatin-M13 [extracellular] | several | - | - | -
oxidation of pitavastatin to pitavastatin-M3 in hepatocytes | O2 + pitavastatin -> 2 H2O + pitavastatin-M3 | endoplasmic reticulum | 1.14.13.- | CYP3A4 | 12519692, 10077432
PTVSTM3itr | pitavastatin-M3 [cytosol] <-> pitavastatin-M3 [endoplasmic reticulum] | several | - | - | -
PTVSTLACitr | pitavastatin-lactone [endoplasmic reticulum] <-> pitavastatin-lactone [cytosol] | several | - | - | -
exit of pravastatin-lactone into hepatic vein | pitavastatin-lactone [cytosol] <-> pitavastatin-lactone [extracellular] | several | - | - | 12519692, 22356292
efflux of fluvastatin into bile for excretion into faeces | ATP [cytosol] + H2O [cytosol] + fluvastatin [cytosol] -> ADP [cytosol] + H+ [cytosol] + Pi [cytosol] + fluvastatin [extracellular] | several | - | - | 16046661, 16026004, 11368292
efflux of fluvastatin from enterocytes into portal blood | fluvastatin [cytosol] <-> fluvastatin [extracellular] | several | - | - | 11368292
threo isomer formation of fluvastatin | fluvastatin -> threo-isomer of fluvastain | cytosol | - | - | 8104114
exit of threo-isomer of fluvastain into hepatic vein for excretion in urine | threo-isomer of fluvastain [cytosol] <-> threo-isomer of fluvastain [extracellular] | several | - | - | 8104114, 11368292
FVSitx | fluvastatin [cytosol] <-> fluvastatin [peroxisome] | several | - | - | -
formation of deoxy-fluvastatin-dinor | CoA + H2O + NAD+ + fluvastatin -> acetyl-CoA + H+ + H2O2 + NADH + deoxy-fluvastatin-dinor | peroxisome | 1.3.3.6, 4.2.1.17, 1.1.1.35, 2.3.1.16 | ACAA1 or EHHADH or HSD17B4 or ACOX1 | 9804052, 8104114
DEOXFVSitx | deoxy-fluvastatin-dinor [cytosol] <-> deoxy-fluvastatin-dinor [peroxisome] | several | - | - | -
FVSCOAhc | ATP + CoA + fluvastatin -> AMP + PPi + fluvastatin-CoA form | cytosol | - | - | -
FVSCOAitx | fluvastatin-CoA form [cytosol] <-> fluvastatin-CoA form [peroxisome] | several | - | - | -
beta oxidation (4 cycles) & CYP oxidation of fluvastatin-CoA to des-isoproylpropionic-acid-fluvastatin-CoA in hepatocytes | 4 CoA + 2 FAD + 2 H2O + 4 NAD+ + NADPH + fluvastatin-CoA form -> 4 acetyl-CoA + 2 FADH2 + 3 H+ + 4 NADH + NADP+ + des-isoproylpropionic-acid-fluvastatin-CoA | peroxisome | 1.3.3.6, 4.2.1.17, 1.1.1.35, 2.3.1.16, 1.14.13.- | ACAA1 or EHHADH or HSD17B4 or CYP2C9 or ACOX1 | 9804052, 8104114
PROFVSCOAitx | des-isoproylpropionic-acid-fluvastatin-CoA [peroxisome] <-> des-isoproylpropionic-acid-fluvastatin-CoA [cytosol] | several | - | - | -
thioesterase/ hydrolase for release of des-isoproylpropionic-acid-fluvastatin in hepatocytes | H2O + 2 SAM + des-isoproylpropionic-acid-fluvastatin-CoA -> CoA + 2 H+ + 2 SAH + des-isoproylpropionic-acid-fluvastatin | cytosol | - | - | 9804052, 8104114
exit of des-isoproylpropionic-acid-fluvastatin into hepatic vein | des-isoproylpropionic-acid-fluvastatin [cytosol] <-> des-isoproylpropionic-acid-fluvastatin [extracellular] | several | - | - | 8104114, 11368292
FVSitr | fluvastatin [cytosol] <-> fluvastatin [endoplasmic reticulum] | several | - | - | -
oxidation of fluvastatin to 5-hydroxy-fluvastatin in hepatocytes | H+ + NADPH + O2 + fluvastatin -> H2O + NADP+ + 5-hydroxy-fluvastatin | endoplasmic reticulum | 1.14.13.-, 1.14.14.1 | CYP2D6 or CYP2C9 or CYP2C8 or CYP3A4 | 10064574, 11368292, 8104114, 9804052
glucuronidation of 5-hydroxy-fluvastatin | UDP-glucuronate + 5-hydroxy-fluvastatin -> H+ + UDP + 5-hydroxy-fluvastatin-glucuronide | endoplasmic reticulum | - | - | 8104114
5OHFVSGLUitr | 5-hydroxy-fluvastatin-glucuronide [cytosol] <-> 5-hydroxy-fluvastatin-glucuronide [endoplasmic reticulum] | several | - | - | -
glucuronidation of 6-hydroxy-fluvastatin | UDP-glucuronate + 5-hydroxy-fluvastatin -> H+ + UDP + 6-hydroxy-fluvastatin-glucuronide | endoplasmic reticulum | - | - | 8104114
6OHFVSGLUitr | 6-hydroxy-fluvastatin-glucuronide [cytosol] <-> 6-hydroxy-fluvastatin-glucuronide [endoplasmic reticulum] | several | - | - | -
5OHFVSitr | 5-hydroxy-fluvastatin [endoplasmic reticulum] <-> 5-hydroxy-fluvastatin [cytosol] | several | - | - | -
efflux of 5-hydroxy-fluvastatin into bile for excretion into faeces | ATP [cytosol] + H2O [cytosol] + 5-hydroxy-fluvastatin [cytosol] -> ADP [cytosol] + H+ [cytosol] + Pi [cytosol] + 5-hydroxy-fluvastatin [extracellular] | several | - | - | 16046661, 16026004, 11368292
oxidation of fluvastatin to 6-hydroxy-fluvastatin in hepatocytes | H+ + NADPH + O2 + fluvastatin -> H2O + NADP+ + 6-hydroxy-fluvastatin | endoplasmic reticulum | 1.14.13.- | CYP2C9 | 10064574, 11368292, 8104114, 9804052
6OHFVSitr | 6-hydroxy-fluvastatin [cytosol] <-> 6-hydroxy-fluvastatin [endoplasmic reticulum] | several | - | - | -
oxidation of fluvastatin to N-desisopropyl-fluvastatin in hepatocytes | 4 H+ + NADPH + O2 + 3 SAH + fluvastatin -> H2O2 + NADP+ + 3 SAM + N-desisopropyl-fluvastatin | endoplasmic reticulum | 1.14.13.- | CYP2C9 | 10064574, 11368292, 8104114, 9804052
DESFVSitr | N-desisopropyl-fluvastatin [cytosol] <-> N-desisopropyl-fluvastatin [endoplasmic reticulum] | several | - | - | -
glucuronidation of fluvastatin | UDP-glucuronate + fluvastatin -> H+ + UDP + fluvstatin-glucuronide | endoplasmic reticulum | - | - | 15801541, 11950779, 8104114
spontaneous conversion of glucuronide to trans-lactone-fluvastatin in hepatocytes | fluvstatin-glucuronide -> glucuronate + trans-lactone-fluvastatin | endoplasmic reticulum | - | - | 15801541, 11950779, 8104114
hydrolysis of lactone to fluvastatin in hepatocytes | H2O + trans-lactone-fluvastatin -> fluvastatin | endoplasmic reticulum | - | - | 15801541, 11950779, 8104114
TLACFVSitr | trans-lactone-fluvastatin [endoplasmic reticulum] <-> trans-lactone-fluvastatin [cytosol] | several | - | - | -
exit of trans-lactone-fluvastatin into hepatic vein for excretion in urine | trans-lactone-fluvastatin [cytosol] <-> trans-lactone-fluvastatin [extracellular] | several | - | - | 8104114, 11368292
efflux of cerivastatin by P-gp or BCRP from the enterocytes into lumen | ATP [cytosol] + H2O [cytosol] + cerivastatin [cytosol] -> ADP [cytosol] + H+ [cytosol] + Pi [cytosol] + cerivastatin [extracellular] | several | 3.6.3.44 | ABCB1 or ABCG2 | 20103563
cerivastatin uptake by hepatocytes by active transport | ATP [cytosol] + H2O [cytosol] + cerivastatin [extracellular] -> ADP [cytosol] + H+ [cytosol] + Pi [cytosol] + cerivastatin [cytosol] | several | - | - | 10976657
cerivastatin uptake by enterocytes | cerivastatin [extracellular] <-> cerivastatin [cytosol] | several | - | - | 10976657
CRVSitr | cerivastatin [cytosol] <-> cerivastatin [endoplasmic reticulum] | several | - | - | -
demethylation of cerivastatin to M1 in hepatocytes | 2 H+ + NADPH + O2 + SAH + cerivastatin -> H2O2 + NADP+ + SAM + cerivastatin-M1 | endoplasmic reticulum | 1.14.14.1, 1.14.13.- | CYP2C8 or CYP3A4 | 12433802, 9172950, 10976657, 20739906, 9804052, 11129127
hydroxylation of cerivastatin-M1 to M24 in hepatocytes | H+ + NADPH + O2 + cerivastatin-M1 -> H2O + NADP+ + cerivastatin-M24 | endoplasmic reticulum | 1.14.14.1, 1.14.13.- | CYP2C8 or CYP3A4 | 10976657, 12433802, 9172950, 10976657, 20739906, 9804052, 11129127
CRVSM24itr | cerivastatin-M24 [endoplasmic reticulum] <-> cerivastatin-M24 [cytosol] | several | - | - | -
efflux of cerivastatin-M24 into bile | ATP [cytosol] + H2O [cytosol] + cerivastatin-M24 [cytosol] -> ADP [cytosol] + H+ [cytosol] + Pi [cytosol] + cerivastatin-M24 [extracellular] | several | - | ABCG2 | -
exit of cerivastatin-M24 into hepatic vein | cerivastatin-M24 [cytosol] <-> cerivastatin-M24 [extracellular] | several | - | - | 10976657
glucuronidation of cerivastatin-M1 | UDP-glucuronate + cerivastatin-M1 -> H+ + UDP + cerivastatin-M1-glucuronide | endoplasmic reticulum | 2.4.1.17 | UGT1A1 or UGT1A3 | 9172950, 11950779, 15801541
beta-glucuronidase of cerivastatin-M1-glucuronide to M1 form | H2O + cerivastatin-M1-glucuronide -> glucuronate + cerivastatin-M1 | endoplasmic reticulum | 3.2.1.31 | GUSB | 9172950, 11950779, 15801541
spontaneous conversion of glucuronide to cerivastatin-M22 in hepatocytes | SAM + cerivastatin-M1-glucuronide -> glucuronate + H+ + SAH + cerivastatin-M22 | endoplasmic reticulum | - | - | 9172950, 11950779, 15801541
CRVSM22itr | cerivastatin-M22 [endoplasmic reticulum] <-> cerivastatin-M22 [cytosol] | several | - | - | -
de-lactonization of cerivastatin-M22 to cerivastatin-M1 in hepatocytes | H+ + H2O + SAH + cerivastatin-M22 -> SAM + cerivastatin-M1 | cytosol | - | - | 9172950, 11950779, 15801541
exit of cerivastatin-M1 into hepatic vein | cerivastatin-M1 [cytosol] <-> cerivastatin-M1 [extracellular] | several | - | - | 10976657
efflux of cerivastatin-M1 into bile | ATP [cytosol] + H2O [cytosol] + cerivastatin-M1 [cytosol] -> ADP [cytosol] + H+ [cytosol] + Pi [cytosol] + cerivastatin-M1 [extracellular] | several | - | ABCG2 | -
hydroxylation of cerivastatin to M23 in hepatocytes | H+ + NADPH + O2 + cerivastatin -> H2O + NADP+ + cerivastatin-M23 | endoplasmic reticulum | 1.14.14.1 | CYP2C8 | 12433802, 9172950, 10976657, 20739906, 9804052, 11129127
demethylation of cerivastatin-M23 to M24 in hepatocytes | 2 H+ + NADPH + O2 + SAH + cerivastatin-M23 -> H2O2 + NADP+ + SAM + cerivastatin-M24 | endoplasmic reticulum | 1.14.14.1, 1.14.13.- | CYP2C8 or CYP3A4 | 10976657, 12433802, 9172950, 10976657, 20739906, 9804052, 11129127
glucuronidation of cerivastatin-M23 | UDP-glucuronate + cerivastatin-M23 -> H+ + UDP + cerivastatin-M23-glucuronide | endoplasmic reticulum | 2.4.1.17 | UGT1A1 or UGT1A3 | 9172950, 11950779, 15801541
beta-glucuronidase of cerivastatin-M23-glucuronide to M23 form | H2O + cerivastatin-M23-glucuronide -> glucuronate + cerivastatin-M23 | endoplasmic reticulum | 3.2.1.31 | GUSB | 9172950, 11950779, 15801541
spontaneous conversion of glucuronide to cerivastatin-M31 in hepatocytes | SAM + cerivastatin-M23-glucuronide -> glucuronate + H+ + SAH + cerivastatin-M31 | endoplasmic reticulum | - | - | 9172950, 11950779, 15801541
CRVSM31itr | cerivastatin-M31 [cytosol] <-> cerivastatin-M31 [endoplasmic reticulum] | several | - | - | -
conversion of lactone to acid form of atorvastatin in hepatocytes | H2O + atorvastatin-lactone -> H+ + atorvastatin-acid | cytosol | 3.1.1.2 | PON3 | 11038166, 14531725, 11950779
uptake of atorvastatin by enterocytes by MCT1 | H+ [extracellular] + atorvastatin-acid [extracellular] <-> H+ [cytosol] + atorvastatin-acid [cytosol] | several | - | SLC16A1 | 10751037, 14695265, 9639576
passive diffusion of atorvastatin into enterocytes | atorvastatin-acid [extracellular] <-> atorvastatin-acid [cytosol] | several | - | - | 21710988, 14531725
efflux of atorvastatin acid by P-gp from the enterocytes into lumen | ATP [cytosol] + H2O [cytosol] + atorvastatin-acid [cytosol] -> ADP [cytosol] + H+ [cytosol] + Pi [cytosol] + atorvastatin-acid [extracellular] | several | 3.6.3.44 | ABCB1 | 10751037, 15616150
lactonization of atorvastatin in hepatocytes | ATP + atorvastatin-acid -> AMP + PPi + atorvastatin-lactone | cytosol | - | - | 11038166, 14531725, 11950779
passive diffusion of atorvastatin lactone into hepatocytes | atorvastatin-lactone [extracellular] <-> atorvastatin-lactone [cytosol] | several | - | - | 21710988, 14531725
efflux of atorvastatin lactone by P-gp from the enterocytes into lumen | ATP [cytosol] + H2O [cytosol] + atorvastatin-lactone [cytosol] -> ADP [cytosol] + H+ [cytosol] + Pi [cytosol] + atorvastatin-lactone [extracellular] | several | 3.6.3.44 | ABCB1 | 15616150
ATVLACitr | atorvastatin-lactone [cytosol] <-> atorvastatin-lactone [endoplasmic reticulum] | several | - | - | -
oxidation of atorvastatin lactone to 2-hydroxy-atorvastatin-lactone in hepatocytes | H+ + NADPH + O2 + atorvastatin-lactone -> H2O + NADP+ + 2-hydroxy-atorvastatin-lactone / ortho-hydroxy-atorvastatin lactone | endoplasmic reticulum | 1.14.13.-, 1.14.14.1 | CYP3A5 or CYP3A4 | 14531725, 9804052, 12036392, 15998357, 16388406, 18720283
glucuronidation of 2-hydroxy-atorvastatin-lactone in hepatocytes | UDP-glucuronate + 2-hydroxy-atorvastatin-lactone / ortho-hydroxy-atorvastatin lactone -> H+ + UDP + 2-hydroxy-atorvastatin-lactone-glucuronide | endoplasmic reticulum | 2.4.1.17 | UGT1A3 or UGT1A4 | 17470524, 16258024
2HATVLACGLUCitr | 2-hydroxy-atorvastatin-lactone-glucuronide [endoplasmic reticulum] <-> 2-hydroxy-atorvastatin-lactone-glucuronide [cytosol] | several | - | - | -
efflux of 2-hydroxy-atorvastatin-lactone-glucuronide into bile | ATP [cytosol] + H2O [cytosol] + 2-hydroxy-atorvastatin-lactone-glucuronide [cytosol] -> ADP [cytosol] + H+ [cytosol] + Pi [cytosol] + 2-hydroxy-atorvastatin-lactone-glucuronide [extracellular] | several | - | ABCC2 or ABCB1 | 17470524, 16258024
oxidation of atorvastatin lactone to 4-hydroxy-atorvastatin-lactone in hepatocytes | H+ + NADPH + O2 + atorvastatin-lactone -> H2O + NADP+ + 4-hydroxy-atorvastatin-lactone / para-hydroxy-atorvastatin lactone | endoplasmic reticulum | 1.14.13.-, 1.14.14.1 | CYP3A5 or CYP3A4 | 14531725, 9804052, 12036392, 15998357, 16388406, 18720283
4HATVLACitr | 4-hydroxy-atorvastatin-lactone / para-hydroxy-atorvastatin lactone [endoplasmic reticulum] <-> 4-hydroxy-atorvastatin-lactone / para-hydroxy-atorvastatin lactone [cytosol] | several | - | - | -
conversion of 4-hydroxy-atorvastatin-lactone to its acid form in hepatocytes | H2O + 4-hydroxy-atorvastatin-lactone / para-hydroxy-atorvastatin lactone -> H+ + 4-hydroxy-atorvastatin-acid / para-hydroxy-atorvastatin acid | cytosol | 3.1.1.2 | PON3 | 11038166, 14531725, 11950779
efflux of 4-hydroxy-atorvastatin-acid into bile | ATP [cytosol] + H2O [cytosol] + 4-hydroxy-atorvastatin-acid / para-hydroxy-atorvastatin acid [cytosol] -> ADP [cytosol] + H+ [cytosol] + Pi [cytosol] + 4-hydroxy-atorvastatin-acid / para-hydroxy-atorvastatin acid [extracellular] | several | - | ABCC2 or ABCB1 | 17470524, 16258024
efflux of 4-hydroxy-atorvastatin-acid into portal blood | 4-hydroxy-atorvastatin-acid / para-hydroxy-atorvastatin acid [cytosol] <-> 4-hydroxy-atorvastatin-acid / para-hydroxy-atorvastatin acid [extracellular] | several | - | - | 14531725, 9804052, 12036392, 18720283
conversion of 4-hydroxy-atorvastatin-lactone to its acid form in hepatocytes | ATP + 4-hydroxy-atorvastatin-acid / para-hydroxy-atorvastatin acid -> AMP + PPi + 4-hydroxy-atorvastatin-lactone / para-hydroxy-atorvastatin lactone | cytosol | - | - | 11038166, 14531725, 11950779
efflux of 4-hydroxy-atorvastatin-lactone into bile | ATP [cytosol] + H2O [cytosol] + 4-hydroxy-atorvastatin-lactone / para-hydroxy-atorvastatin lactone [cytosol] -> ADP [cytosol] + H+ [cytosol] + Pi [cytosol] + 4-hydroxy-atorvastatin-lactone / para-hydroxy-atorvastatin lactone [extracellular] | several | - | ABCC2 or ABCB1 | 17470524, 16258024
efflux of 4-hydroxy-atorvastatin-lactone into portal blood | 4-hydroxy-atorvastatin-lactone / para-hydroxy-atorvastatin lactone [cytosol] <-> 4-hydroxy-atorvastatin-lactone / para-hydroxy-atorvastatin lactone [extracellular] | several | - | - | 14531725, 9804052, 12036392, 18720283
4HATVACIDitr | 4-hydroxy-atorvastatin-acid / para-hydroxy-atorvastatin acid [endoplasmic reticulum] <-> 4-hydroxy-atorvastatin-acid / para-hydroxy-atorvastatin acid [cytosol] | several | - | - | -
glucuronidation of atorvastatin lactone to atorvastain lactone ether glucuronide (G3) in hepatocytes | UDP-glucuronate + atorvastatin-lactone -> H+ + UDP + atorvastatin-lactone-ether-glucuronide / G3 | endoplasmic reticulum | 2.4.1.17 | UGT2B7 or UGT1A1 or UGT1A8 or UGT1A3 or UGT1A4 | 17470524
spontaneous conversion of atorvastain lactone ether glucuronide (G3) to atorvastatin-lactone in hepatocytes | H2O + atorvastatin-lactone-ether-glucuronide / G3 -> glucuronate + atorvastatin-lactone | endoplasmic reticulum | - | - | 17470524
ATVACIDitr | atorvastatin-acid [cytosol] <-> atorvastatin-acid [endoplasmic reticulum] | several | - | - | -
oxidation of atorvastatin acid to 2-hydroxy-atorvastatin-acid in hepatocytes | H+ + NADPH + O2 + atorvastatin-acid -> H2O + NADP+ + 2-hydroxy-atorvastatin-acid / ortho-hydroxy-atorvastatin acid | endoplasmic reticulum | 1.14.13.-, 1.14.14.1 | CYP3A5 or CYP2C8 or CYP3A4 | 14531725, 9804052, 12036392, 15998357, 16388406, 18720283
glucuronidation of 2-hydroxy-atorvastatin-acid in hepatocytes | UDP-glucuronate + 2-hydroxy-atorvastatin-acid / ortho-hydroxy-atorvastatin acid -> UDP + 2-hydroxy-atorvastatin-acyl-glucuronide | endoplasmic reticulum | 2.4.1.17 | UGT1A3 or UGT1A4 | 17470524, 16258024
2HATVACIDGLUCitr | 2-hydroxy-atorvastatin-acyl-glucuronide [endoplasmic reticulum] <-> 2-hydroxy-atorvastatin-acyl-glucuronide [cytosol] | several | - | - | -
efflux of 2-hydroxy-atorvastatin-acyl-glucuronide into bile | ATP [cytosol] + H2O [cytosol] + 2-hydroxy-atorvastatin-acyl-glucuronide [cytosol] -> ADP [cytosol] + H+ [cytosol] + Pi [cytosol] + 2-hydroxy-atorvastatin-acyl-glucuronide [extracellular] | several | - | ABCC2 or ABCB1 | 17470524, 16258024
2HATVACIDitr | 2-hydroxy-atorvastatin-acid / ortho-hydroxy-atorvastatin acid [endoplasmic reticulum] <-> 2-hydroxy-atorvastatin-acid / ortho-hydroxy-atorvastatin acid [cytosol] | several | - | - | -
conversion of 2-hydroxy-atorvastatin-acid to its lactone form in hepatocytes | ATP + 2-hydroxy-atorvastatin-acid / ortho-hydroxy-atorvastatin acid -> AMP + PPi + 2-hydroxy-atorvastatin-lactone / ortho-hydroxy-atorvastatin lactone | cytosol | - | - | 11038166, 14531725, 11950779
conversion of 2-hydroxy-atorvastatin-lactone to its acid form in hepatocytes | H2O + 2-hydroxy-atorvastatin-lactone / ortho-hydroxy-atorvastatin lactone -> H+ + 2-hydroxy-atorvastatin-acid / ortho-hydroxy-atorvastatin acid | cytosol | 3.1.1.2 | PON3 | 11038166, 14531725, 11950779
efflux of 2-hydroxy-atorvastatin-acid into bile | ATP [cytosol] + H2O [cytosol] + 2-hydroxy-atorvastatin-acid / ortho-hydroxy-atorvastatin acid [cytosol] -> ADP [cytosol] + H+ [cytosol] + Pi [cytosol] + 2-hydroxy-atorvastatin-acid / ortho-hydroxy-atorvastatin acid [extracellular] | several | - | ABCC2 or ABCB1 | 17470524, 16258024
efflux of 2-hydroxy-atorvastatin-acid into portal blood | 2-hydroxy-atorvastatin-acid / ortho-hydroxy-atorvastatin acid [cytosol] <-> 2-hydroxy-atorvastatin-acid / ortho-hydroxy-atorvastatin acid [extracellular] | several | - | - | 14531725, 9804052, 12036392, 18720283
efflux of 2-hydroxy-atorvastatin-lactone into bile | ATP [cytosol] + H2O [cytosol] + 2-hydroxy-atorvastatin-lactone / ortho-hydroxy-atorvastatin lactone [cytosol] -> ADP [cytosol] + H+ [cytosol] + Pi [cytosol] + 2-hydroxy-atorvastatin-lactone / ortho-hydroxy-atorvastatin lactone [extracellular] | several | - | ABCC2 or ABCB1 | 17470524, 16258024
efflux of 2-hydroxy-atorvastatin-lactone into portal blood | 2-hydroxy-atorvastatin-lactone / ortho-hydroxy-atorvastatin lactone [cytosol] <-> 2-hydroxy-atorvastatin-lactone / ortho-hydroxy-atorvastatin lactone [extracellular] | several | - | - | 14531725, 9804052, 12036392, 18720283
oxidation of atorvastatin acid to 4-hydroxy-atorvastatin-acid in hepatocytes | H+ + NADPH + O2 + atorvastatin-acid -> H2O + NADP+ + 4-hydroxy-atorvastatin-acid / para-hydroxy-atorvastatin acid | endoplasmic reticulum | 1.14.13.-, 1.14.14.1 | CYP3A5 or CYP2C8 or CYP3A4 | 14531725, 9804052, 12036392, 15998357, 16388406, 18720283
glucuronidation of atorvastatin to atorvastatin acyl glucuronide (G2) in hepatocytes | UDP-glucuronate + atorvastatin-acid -> UDP + atorvastatin-acyl-glucuronide / G2 | endoplasmic reticulum | 2.4.1.17 | UGT2B7 or UGT1A1 or UGT1A8 or UGT1A3 or UGT1A4 | 17470524
spontaneous conversion of glucuronide (G2) to lactone form of atorvastatin | atorvastatin-acyl-glucuronide / G2 -> glucuronate + atorvastatin-lactone | endoplasmic reticulum | - | - | 17470524
glucuronidation of atorvastatin to atorvastatin ether glucuronide (G1) in hepatocytes | 2 UDP-glucuronate + atorvastatin-acid -> 2 H+ + 2 UDP + atorvastatin-ether-glucuronide -G1 | endoplasmic reticulum | 2.4.1.17 | UGT1A9 or UGT1A3 or UGT1A4 | 17470524
spontaneous conversion of atorvastatin ether glucuronide (G1) to atorvastatin-acid | 2 H2O + atorvastatin-ether-glucuronide -G1 -> 2 glucuronate + atorvastatin-acid | endoplasmic reticulum | - | - | 17470524
uptake of torasemide into hepatocytes via OAT1 | AKG [cytosol] + Na+ [extracellular] + Torasemide [extracellular] <-> AKG [extracellular] + Na+ [cytosol] + Torasemide [cytosol] | several | - | SLC22A6 | 15039295, 16934049, 15592327, 10919840
uptake of torasemide into enterocytes via diffusion | Torasemide [extracellular] <-> Torasemide [cytosol] | several | - | - | -
TMDitr | Torasemide [cytosol] <-> Torasemide [endoplasmic reticulum] | several | - | - | -
tolyl methylhydroxylation of torasemide in hepatocytes | H+ + NADPH + O2 + Torasemide -> H2O + NADP+ + Torasemide-M1 | endoplasmic reticulum | 1.14.13.- | CYP2C9 | 7891318, 9474471, 15592327, 16969365, 19442083
oxidation of torasemide-M1 to M5 in hepatocytes | O2 + Torasemide-M1 -> H+ + H2O + Torasemide-M5 | endoplasmic reticulum | 1.14.13.- | CYP2C9 | 7891318, 9474471, 15592327, 16969365, 19442083
TMDM5itr | Torasemide-M5 [cytosol] <-> Torasemide-M5 [endoplasmic reticulum] | several | - | - | -
TMDM1itr | Torasemide-M1 [endoplasmic reticulum] <-> Torasemide-M1 [cytosol] | several | - | - | -
hydroxylation of torasemide to torasemide-M3 in hepatocytes | H+ + NADPH + O2 + Torasemide -> H2O + NADP+ + Torasemide-M3 | endoplasmic reticulum | - | - | 7891318, 9474471, 15592327, 16969365, 19442083
TMDM3itr | Torasemide-M3 [cytosol] <-> Torasemide-M3 [endoplasmic reticulum] | several | - | - | -
efflux of losartan by P-gp from the enterocytes into lumen | ATP [cytosol] + H2O [cytosol] + Losartan [cytosol] -> ADP [cytosol] + H+ [cytosol] + Pi [cytosol] + Losartan [extracellular] | several | 3.6.3.44 | ABCB1 | 20103563
uptake of losartan via diffusion into enterocytes | Losartan [extracellular] <-> Losartan [cytosol] | several | - | - | 10725273, 18824524
LSTNitr | Losartan [cytosol] <-> Losartan [endoplasmic reticulum] | several | - | - | -
oxidation of losartan to active metabolite EXP3174 (M6) in hepatocytes | O2 + Losartan -> H+ + H2O + Losartan-E3174/ losartan-M6 | endoplasmic reticulum | 1.14.13.- | CYP2C9 or CYP3A4 | 16029066, 7736913, 1352222, 8529329, 7736926, 11408373
glucuronidation of losartan-M6 to losartan-M4 in hepatocytes | UDP-glucuronate + Losartan-E3174/ losartan-M6 -> UDP + Losartan-M4 (glucuronide derivative) | endoplasmic reticulum | - | - | 16029066, 1352222, 18378273
LSTNM4itr | Losartan-M4 (glucuronide derivative) [cytosol] <-> Losartan-M4 (glucuronide derivative) [endoplasmic reticulum] | several | - | - | -
LST4EXPitr | Losartan-E3174/ losartan-M6 [endoplasmic reticulum] <-> Losartan-E3174/ losartan-M6 [cytosol] | several | - | - | -
formation of losartan-N1-glucuronide in hepatocytes | UDP-glucuronate + Losartan -> UDP + Losartan-N1-glucuronide | endoplasmic reticulum | 2.4.1.17 | UGT1A10 | 18378273
LSTN1GLUCitr | Losartan-N1-glucuronide [cytosol] <-> Losartan-N1-glucuronide [endoplasmic reticulum] | several | - | - | -
oxidation of losartan to Losartan-M1 in hepatocytes | H+ + NADPH + O2 + Losartan -> H2O + NADP+ + Losartan-M1 | endoplasmic reticulum | 1.14.13.- | CYP2C9 or CYP3A4 | 16029066, 1352222, 18378273
LSTNM1itr | Losartan-M1 [cytosol] <-> Losartan-M1 [endoplasmic reticulum] | several | - | - | -
oxidation of losartan to Losartan-M2 in hepatocytes | H+ + NADPH + O2 + Losartan -> H2O + NADP+ + Losartan-M2 | endoplasmic reticulum | 1.14.13.- | CYP2C9 or CYP3A4 | 16029066, 1352222, 18378273
LSTNM2itr | Losartan-M2 [cytosol] <-> Losartan-M2 [endoplasmic reticulum] | several | - | - | -
oxidation of losartan to Losartan-M5 in hepatocytes | H+ + NADPH + O2 + Losartan -> H2O + NADP+ + Losartan-M5 | endoplasmic reticulum | 1.14.13.- | CYP2C9 or CYP3A4 | 16029066, 1352222, 18378273
LSTNM5itr | Losartan-M5 [cytosol] <-> Losartan-M5 [endoplasmic reticulum] | several | - | - | -
glucuronidation of losartan to losartan-M7/Losartan-N2-glucuronide in hepatocytes | UDP-glucuronate + Losartan -> UDP + Losartan-N2-glucuronide / Losartan-M7 | endoplasmic reticulum | 2.4.1.17 | UGT2B7 or UGT2B17 or UGT1A9 or UGT1A1 or UGT1A8 or UGT1A10 or UGT1A3 or UGT1A7 or UGT1A4 | 16029066, 1352222, 18378273
LSTNM7itr | Losartan-N2-glucuronide / Losartan-M7 [endoplasmic reticulum] <-> Losartan-N2-glucuronide / Losartan-M7 [cytosol] | several | - | - | -
uptake of Losartan-N2-glucuronide / Losartan-M7 into hepatocytes via diffusion | Losartan-N2-glucuronide / Losartan-M7 [extracellular] <-> Losartan-N2-glucuronide / Losartan-M7 [cytosol] | several | - | - | 16029066
efflux of Losartan-N1-glucuronide into hepatic vein | Losartan-N1-glucuronide [cytosol] <-> Losartan-N1-glucuronide [extracellular] | several | - | - | 9918907, 16029066, 9518174, 1352222
efflux of Losartan-M1 into hepatic vein | Losartan-M1 [cytosol] <-> Losartan-M1 [extracellular] | several | - | - | 9918907, 16029066, 9518174, 1352222
efflux of Losartan-M2 into hepatic vein | Losartan-M2 [cytosol] <-> Losartan-M2 [extracellular] | several | - | - | 9918907, 16029066, 9518174, 1352222
efflux of Losartan-M4 (glucuronide derivative) into hepatic vein | Losartan-M4 (glucuronide derivative) [cytosol] <-> Losartan-M4 (glucuronide derivative) [extracellular] | several | - | - | 9918907, 16029066, 9518174, 1352222
efflux of Losartan-M5 into hepatic vein | Losartan-M5 [cytosol] <-> Losartan-M5 [extracellular] | several | - | - | 9918907, 16029066, 9518174, 1352222
efflux of N-desmethyl-rosuvastatin into bile | ATP [cytosol] + H2O [cytosol] + N-desmethyl-rosuvastatin [cytosol] -> ADP [cytosol] + H+ [cytosol] + Pi [cytosol] + N-desmethyl-rosuvastatin [extracellular] | several | - | ABCG2 | -
oxidation of nifepine to nitropyridine metabolite in hepatocytes | NADP+ + nifedipine -> H+ + NADPH + Nitropyridine metabolite of nifedipine | cytosol | - | - | 3203042, 12814972, 3609112
exit of nitropyridine metabolite of nifedipine into portal vein | Nitropyridine metabolite of nifedipine [cytosol] <-> Nitropyridine metabolite of nifedipine [extracellular] | several | - | - | 3203042
NFDNPYitr | Nitropyridine metabolite of nifedipine [cytosol] <-> Nitropyridine metabolite of nifedipine [endoplasmic reticulum] | several | - | - | -
demethylation of nitropyridine metabolite of nifedipine in hepatocytes | SAH + Nitropyridine metabolite of nifedipine -> SAM + acid metabolite of nifedipine | endoplasmic reticulum | - | - | 3203042, 12814972, 3609112
oxidation of acid metabolite of nifedipine in hepatocytes | H+ + NADPH + O2 + acid metabolite of nifedipine -> H2O + NADP+ + hydroxy metabolite of nifedipine | endoplasmic reticulum | 1.14.13.-, 1.14.14.1 | CYP3A5 or CYP3A4 | 3203042, 12814972, 3609112
NFDOHitr | hydroxy metabolite of nifedipine [endoplasmic reticulum] <-> hydroxy metabolite of nifedipine [cytosol] | several | - | - | -
lactonization of hydroxy metabolite of nifedipine in hepatocytes | H+ + hydroxy metabolite of nifedipine <-> H2O + lactone form of nifedipine | cytosol | - | - | 3203042, 12814972, 3609112
exit of lactone form of nifedipine into portal vein | lactone form of nifedipine [cytosol] <-> lactone form of nifedipine [extracellular] | several | - | - | 3203042
exit of hydroxy metabolite of nifedipine into portal vein | hydroxy metabolite of nifedipine [cytosol] <-> hydroxy metabolite of nifedipine [extracellular] | several | - | - | 3203042
NFDACitr | acid metabolite of nifedipine [endoplasmic reticulum] <-> acid metabolite of nifedipine [cytosol] | several | - | - | -
exit of acid metabolite of nifedipine into portal vein | acid metabolite of nifedipine [cytosol] <-> acid metabolite of nifedipine [extracellular] | several | - | - | 3203042
efflux of pitavastatin-M3 into bile | ATP [cytosol] + H2O [cytosol] + pitavastatin-M3 [cytosol] -> ADP [cytosol] + H+ [cytosol] + Pi [cytosol] + pitavastatin-M3 [extracellular] | several | - | ABCG2 | -
efflux of rosuvastatin-5S-lactone into bile | ATP [cytosol] + H2O [cytosol] + rosuvastatin-5S-lactone [cytosol] -> ADP [cytosol] + H+ [cytosol] + Pi [cytosol] + rosuvastatin-5S-lactone [extracellular] | several | - | ABCG2 | -
conversion of lactone to open acid form of rosuvastatin | 2 H2O + rosuvastatin-5S-lactone -> 2 H+ + rosuvastatin | cytosol | 3.1.1.81 | PON3 | 14693307, 11256847, 22108655, 11950779, 15801541
efflux of thiomethyl-sulphoxide-acetaminophen-glucuronide into hepatic vein | ATP [cytosol] + H2O [cytosol] + thiomethyl-sulphoxide-acetaminophen-glucuronide [cytosol] -> ADP [cytosol] + H+ [cytosol] + Pi [cytosol] + thiomethyl-sulphoxide-acetaminophen-glucuronide [extracellular] | several | - | - | 1026559, 11215692
3OHACMPitr | 3-hydroxy-acetaminophen [cytosol] <-> 3-hydroxy-acetaminophen [endoplasmic reticulum] | several | - | - | -
AM1ACCSitr | AM1Ac (cyclosporine) [cytosol] <-> AM1Ac (cyclosporine) [endoplasmic reticulum] | several | - | - | -
AM1CGLCitr | AM1c-glucuronide (cyclosporine) [cytosol] <-> AM1c-glucuronide (cyclosporine) [endoplasmic reticulum] | several | - | - | -
EPOXTACitr | 31-O-Desmethyl,19-Hydroxy,37, 39-Epoxy-tacrolimus [cytosol] <-> 31-O-Desmethyl,19-Hydroxy,37, 39-Epoxy-tacrolimus [endoplasmic reticulum] | several | - | - | -
FVSTETitr | des-isopropyl-dihydro-fluvastatin-tetranor [cytosol] <-> des-isopropyl-dihydro-fluvastatin-tetranor [endoplasmic reticulum] | several | - | - | -
glucuronidation of des-isopropyl-dihydro-fluvastatin-tetranor | UDP-glucuronate + des-isopropyl-dihydro-fluvastatin-tetranor -> H+ + UDP + des-isopropyl-dihydro-fluvastatin-tetranor-glucuronide | endoplasmic reticulum | - | - | 8104114
FVSTETGLUitr | des-isopropyl-dihydro-fluvastatin-tetranor-glucuronide [cytosol] <-> des-isopropyl-dihydro-fluvastatin-tetranor-glucuronide [endoplasmic reticulum] | several | - | - | -
GTACMPitr | glucuronide-thiomethyl-acetaminophen conjugate [cytosol] <-> glucuronide-thiomethyl-acetaminophen conjugate [endoplasmic reticulum] | several | - | - | -
TSACMGLUCitr | thiomethyl-sulphoxide-acetaminophen-glucuronide [cytosol] <-> thiomethyl-sulphoxide-acetaminophen-glucuronide [endoplasmic reticulum] | several | - | - | -
H2O2itr | H2O2 [endoplasmic reticulum] <-> H2O2 [cytosol] | several | - | - | -
UDPRIBc | H2O + NAD+ + UDP-glucuronate -> CO2 + NADH + udp-ribose | cytosol | - | - | -
PAPSitr | PAPS [endoplasmic reticulum] <-> PAPS [cytosol] | several | - | - | -
sulphation of acetaminophen in hepatocytes | PAPS + acetaminophen/paracetamol -> H+ + PAP + sulphate-conjugate-acetaminophen | cytosol | 2.8.2.1 | SULT1A1 | 2088871, 11535246, 9194521, 11215692
efflux of acetaminophen-sulphate into hepatic vein | ATP [cytosol] + H2O [cytosol] + sulphate-conjugate-acetaminophen [cytosol] -> ADP [cytosol] + H+ [cytosol] + Pi [cytosol] + sulphate-conjugate-acetaminophen [extracellular] | several | - | ABCC3 or ABCC4 | 17640958
conjugation of cyclosporine with sulphate for excretion in hepatocytes | PAPS + cyclosporine -> H+ + PAP + cyclosporine-sulphate | cytosol | - | - | 8361996
efflux of cyclosporine-sulphate into bile | ATP [cytosol] + H2O [cytosol] + cyclosporine-sulphate [cytosol] -> ADP [cytosol] + H+ [cytosol] + Pi [cytosol] + cyclosporine-sulphate [extracellular] | several | - | - | 8361996, 8595701, 3276417, 1788988

Subsystem: Drug metabolism